Cardiolipin Biosynthesis CL(15:0/18:0/i-19:0/i-24:0) (PW305546)

Organism: Mus musculus
Category: Metabolic
Propagated by homology from PW223571

Description:
Cardiolipin (CL) is an important component of the inner mitochondrial membrane where it constitutes about 20% of the total lipid composition. It is essential for the optimal function of numerous enzymes that are involved in mitochondrial energy metabolism (Wikipedia). Cardiolipin biosynthesis occurs mainly in the mitochondria, but there also exists an alternative synthesis route for CDP-diacylglycerol that takes place in the endoplasmic reticulum. This second route may supplement this pathway. All membrane-localized enzymes are coloured dark green in the image. First, dihydroxyacetone phosphate (or glycerone phosphate) from glycolysis is used by the cytosolic enzyme glycerol-3-phosphate dehydrogenase [NAD(+)] to synthesize sn-glycerol 3-phosphate. Second, the mitochondrial outer membrane enzyme glycerol-3-phosphate acyltransferase esterifies an acyl-group to the sn-1 position of sn-glycerol 3-phosphate to form 1-acyl-sn-glycerol 3-phosphate (lysophosphatidic acid or LPA). Third, the enzyme 1-acyl-sn-glycerol-3-phosphate acyltransferase converts LPA into phosphatidic acid (PA or 1,2-diacyl-sn-glycerol 3-phosphate) by esterifying an acyl-group to the sn-2 position of the glycerol backbone. PA is then transferred to the inner mitochondrial membrane to continue cardiolipin synthesis. Fourth, magnesium-dependent phosphatidate cytidylyltransferase catalyzes the conversion of PA into CDP-diacylglycerol. Fifth, CDP-diacylglycerol--glycerol-3-phosphate 3-phosphatidyltransferase synthesizes phosphatidylglycerophosphate (PGP). Sixth, phosphatidylglycerophosphatase and protein-tyrosine phosphatase dephosphorylates PGP to form phosphatidylglycerol (PG). Last, cardiolipin synthase catalyzes the synthesis of cardiolipin by transferring a phosphatidyl group from a second CDP-diacylglycerol to PG. It requires a divalent metal cation cofactor.

Proteins:
Glycerol-3-phosphate dehydrogenase [NAD(+)], cytoplasmic (Gpd1, P13707); Glycerol-3-phosphate dehydrogenase [NAD(+)], cytoplasmic (Gpd1, Q5DTS5); 1-Acyl-sn-glycerol-3-phosphate acyltransferase epsilon (Agpat5, Q9D1E8); 1-acyl-sn-glycerol-3-phosphate acyltransferase epsilon (Agpat5, Q8CGN6); Phosphatidate cytidylyltransferase 2 (Cds2, Q99L43); Phosphatidate cytidylyltransferase 2 (Cds2, Q6NSU1); CDP-diacylglycerol--glycerol-3-phosphate 3-phosphatidyltransferase, mitochondrial (Pgs1, Q8BHF7); CDP-diacylglycerol--glycerol-3-phosphate 3-phosphatidyltransferase, mitochondrial (Pgs1, Q8R4R7); Phosphatidylglycerophosphatase and protein-tyrosine phosphatase 1 (Ptpmt1, Q66GT5); Phosphatidylglycerophosphatase and protein-tyrosine phosphatase 1 (Ptpmt1, Q9D622); Glycerol-3-phosphate acyltransferase; Cardiolipin synthase

Genes in the diagram:
Gpam, Crls1

Metabolites:
CDP-DG(15:0/15:0); Coenzyme A; Cytidine monophosphate; Cytidine triphosphate; Dihydroxyacetone phosphate; Glycerol 3-phosphate; Hydrogen Ion; LysoPA(15:0/0:0); NAD; NADH; Oleoyl-CoA; PA(15:0/15:0); PG(16:0/16:0); PGP(15:0/15:0); Phosphate; Pyrophosphate; Tetradecanoyl-CoA ; Water

Reactions among these elements:
1. Dihydroxyacetone phosphate + NADH => Glycerol 3-phosphate + NAD; catalysed by Glycerol-3-phosphate dehydrogenase [NAD(+)], cytoplasmic (Gpd1)
2. CDP-DG(15:0/15:0) + Glycerol 3-phosphate => PGP(15:0/15:0) + Cytidine monophosphate; catalysed by CDP-diacylglycerol--glycerol-3-phosphate 3-phosphatidyltransferase, mitochondrial